Fructose and mannose metabolism in Finegoldia magna
Subsystem of 1260.177 (emmamglass/Bacterial_Pathogens_GENRE_Database), a genome-scale metabolic model of Finegoldia magna. It holds 7 reactions and 8 genes.
The model file names no subsystems; reactions are grouped by the subsystem or pathway that their identifiers have in BiGG, VMH, KEGG or MetaCyc, so a group may be only a fragment of its pathway.
The model names genes by KEGG entries, such as fma:FMG_0342. These are probably homologs, not this organism's own genes.

reaction | equation | compartment | EC | gene rule | PMID
rxn08113_c: D-Allose-6-Phosphate Aldose-Ketose-Isomerase | D-Allose 6-phosphate ⇌ Allulose 6-phosphate | cytosol | 5.3.1.- | fma:FMG_0342 | -
rxn32684_c: D-mannose-6-phosphate aldose-ketose-isomerase | D-mannose-6-phosphate ⇌ 6-O-phosphonato-beta-D-fructofuranose | cytosol | 5.3.1.8 | nga:Ngar_c29740 | -
rxn15298_c: Diphosphate:Beta-D-Fructose-6-Phosphate 1-Phosphotransferase | 6-O-phosphonato-beta-D-fructofuranose + PPi ⇌ 1,6-di-O-phosphonato-beta-D-fructofuranose + Phosphate + H+ | cytosol | 2.7.1.90 | fma:FMG_0486 | -
rxn06348_c: Protein-N(pai)-phosphohistidine:sugar N(pai)-phosphotransferase | D-Fructose + Protein N-pros-phosphohistidine ⇌ D-fructose-1-phosphate + Protein histidine | cytosol | 2.7.1.69 | fma:FMG_1284 | -
rxn38459_c: D-Fructose 1-phosphate D-glyceraldehyde-3-phosphate-lyase | D-fructose-1-phosphate ⇌ D-Glyceraldehyde + Glycerone-phosphate | cytosol | 4.1.2.13 | fma:FMG_1283 | -
rxn30019_c: Fructose-1-Phosphate Kinase | ATP + D-fructose-1-phosphate ⇌ ADP + H+ + D-fructose-1,6-bisphosphate | cytosol | 2.7.1.56 | apr:Apre_0435 or fma:FMG_1285 | -
rxn06224_c: Protein-N(pai)-phosphohistidine:sugar N(pai)-phosphotransferase | D-Mannitol + Protein N-pros-phosphohistidine ⇌ 1-O-phosphonato-D-mannitol + Protein histidine | cytosol | 2.7.1.69 | dat:HRM2_08670 | -

Genes: fma:FMG_0486, fma:FMG_0342, fma:FMG_1283, nga:Ngar_c29740, apr:Apre_0435, fma:FMG_1285, fma:FMG_1284, dat:HRM2_08670